A KEGG organism pathway
Organism: Eutypa lata (Eukaryotes > Fungi > Ascomycetes > Sordariomycetes)
Projected from a reference pathway through KEGG orthologs, so not all of it need apply to this organism.
Only part of this genome's gene assignments is listed here. (part 6 of 10)

[Further reactions]
- Glutaryl-CoA <=> Crotonoyl-CoA. Glutaryl-CoA + Electron-transferring flavoprotein <=> Crotonoyl-CoA + Reduced electron-transferring flavoprotein + CO2 (R02488, EC 1.3.8.6). Catalysed by glutaryl-CoA dehydrogenase: UCREL1_9119.
- D-Glycerate <=> 2-Phospho-D-glycerate. D-Glycerate + ATP <=> 2-Phospho-D-glycerate + ADP (R08572, EC 2.7.1.165). Catalysed by glycerate 2-kinase: UCREL1_11204.
- Malonyl-[acp] methyl ester <=> 3-Ketoglutaryl-[acp] methyl ester. Malonyl-[acp] methyl ester + Malonyl-[acyl-carrier protein] <=> 3-Ketoglutaryl-[acp] methyl ester + CO2 + Acyl-carrier protein (R10115, EC 2.3.1.179). Catalysed by 3-oxoacyl-[acyl-carrier-protein] synthase II: UCREL1_4542.
- 3-Ketoglutaryl-[acp] methyl ester <=> 3-Hydroxyglutaryl-[acp] methyl ester. 3-Ketoglutaryl-[acp] methyl ester + NADPH + H+ <=> 3-Hydroxyglutaryl-[acp] methyl ester + NADP+ (R10116, EC 1.1.1.100). Catalysed by 3-oxoacyl-[acyl-carrier protein] reductase: UCREL1_11155, UCREL1_9302, UCREL1_9775.
- Glutaryl-[acp] methyl ester <=> 3-Ketopimeloyl-[acp] methyl ester. Glutaryl-[acp] methyl ester + Malonyl-[acyl-carrier protein] <=> 3-Ketopimeloyl-[acp] methyl ester + CO2 + Acyl-carrier protein (R10119, EC 2.3.1.179). Catalysed by 3-oxoacyl-[acyl-carrier-protein] synthase II: UCREL1_4542.
- 3-Ketopimeloyl-[acp] methyl ester <=> 3-Hydroxypimeloyl-[acp] methyl ester. 3-Ketopimeloyl-[acp] methyl ester + NADPH + H+ <=> 3-Hydroxypimeloyl-[acp] methyl ester + NADP+ (R10120, EC 1.1.1.100). Catalysed by 3-oxoacyl-[acyl-carrier protein] reductase: UCREL1_11155, UCREL1_9302, UCREL1_9775.
- 1-Phosphatidyl-D-myo-inositol <=> (GlcNAc)1 (Ino-P)1. UDP-N-acetyl-D-glucosamine + 1-Phosphatidyl-D-myo-inositol <=> UDP + G00143 (R05916, EC 2.4.1.198). Catalysed by phosphatidylinositol N-acetylglucosaminyltransferase subunit A: UCREL1_4899; phosphatidylinositol N-acetylglucosaminyltransferase subunit C: UCREL1_7669.
- (GlcNAc)1 (Ino-P)1 <=> (GlcN)1 (Ino-P)1. G00143 + H2O <=> G00144 + Acetate (R05917, EC 3.5.1.89). Catalysed by N-acetylglucosaminylphosphatidylinositol deacetylase: UCREL1_6684.
- (GlcN)1 (Ino(acyl)-P)1 <=> (GlcN)1 (Ino(acyl)-P)1 (Man)1. Dolichyl phosphate D-mannose + G00145 <=> Dolichyl phosphate + G00146 (R05919, EC 2.4.1.-). Catalysed by GPI mannosyltransferase 1 subunit M: UCREL1_1454.
- (GlcN)1 (Ino(acyl)-P)1 (Man)2 <=> (GlcN)1 (Ino(acyl)-P)1 (Man)2 (EtN)1 (P)1. G13128 + Phosphatidylethanolamine <=> G00148 + 1,2-Diacyl-sn-glycerol (R12351, EC 2.7.-.-). Catalysed by GPI ethanolamine phosphate transferase 1: UCREL1_10017.
- (GlcN)1 (Ino(acyl)-P)1 (Man)3 (EtN)2 (P)2 <=> (GlcN)1 (Ino(acyl)-P)1 (Man)3 (EtN)3 (P)3. Phosphatidylethanolamine + G13044 <=> 1,2-Diacyl-sn-glycerol + G13152 (R12702, EC 2.7.-.-). Catalysed by ethanolamine phosphate transferase 2 subunit G: UCREL1_1746.
- 4-Hydroxybenzoate + all-trans-Polyprenyl diphosphate <=> 4-Hydroxy-3-polyprenylbenzoate. all-trans-Polyprenyl diphosphate + 4-Hydroxybenzoate <=> 4-Hydroxy-3-polyprenylbenzoate + Diphosphate (R05000, EC 2.5.1.39). Catalysed by 4-hydroxybenzoate polyprenyltransferase: UCREL1_3961.
- 4-Hydroxy-3-polyprenylbenzoate <=> 2-Polyprenylphenol. 2-Polyprenylphenol + CO2 <=> 4-Hydroxy-3-polyprenylbenzoate (R04985, EC 4.1.1.98). Catalysed by flavin prenyltransferase: UCREL1_1237.
- 2-Methoxy-6-all-trans-polyprenyl-1,4-benzoquinol <=> 5-Methoxy-2-methyl-3-(all-trans-polyprenyl)benzene-1,4-diol. S-Adenosyl-L-methionine + 2-Methoxy-6-all-trans-polyprenyl-1,4-benzoquinol <=> S-Adenosyl-L-homocysteine + 5-Methoxy-2-methyl-3-(all-trans-polyprenyl)benzene-1,4-diol (R09737, EC 2.1.1.201). Catalysed by 2-methoxy-6-polyprenyl-1,4-benzoquinol methylase: UCREL1_5857.
- L-Xylulose <=> Xylitol. Xylitol + NADP+ <=> L-Xylulose + NADPH + H+ (R01904, EC 1.1.1.10). Catalysed by L-xylulose reductase: UCREL1_6467.
- Xylitol <=> D-Xylulose. Xylitol + NAD+ <=> D-Xylulose + NADH + H+ (R01896, EC 1.1.1.14, 1.1.1.9). Catalysed by L-iditol 2-dehydrogenase: UCREL1_1118, UCREL1_1829, UCREL1_3960, UCREL1_9636; D-xylulose reductase: UCREL1_11318, UCREL1_6767, UCREL1_7418, UCREL1_7517.
- D-Xylulose <=> D-Xylulose 5-phosphate. ATP + D-Xylulose <=> ADP + D-Xylulose 5-phosphate (R01639, EC 2.7.1.17). Catalysed by xylulokinase: UCREL1_8232.
- (GlcNAc)4 (Man)3 (Asn)1 <=> (GlcNAc)5 (Man)3 (Asn)1. UDP-N-acetyl-D-glucosamine + G00015 <=> UDP + G00019 (R05986, EC 2.4.1.144). Catalysed by beta-1,4-mannosyl-glycoprotein beta-1,4-N-acetylglucosaminyltransferase: UCREL1_7159.
- (GlcA)2 (GlcN)1 (GlcNAc)1 (S)3 <=> (GlcA)2 (GlcN)1 (GlcNAc)1 (S)2. G13036 + H2O <=> G13037 + Sulfate (R07814, EC 3.10.1.1). Catalysed by N-sulfoglucosamine sulfohydrolase: UCREL1_3603.
- (GlcA)1 (GlcNAc)1 (S)1 <=> (GlcA)1 (GlcNAc)1. G09660 + H2O <=> G02632 + Sulfate (R07819, EC 3.1.6.14). Catalysed by N-acetylglucosamine-6-sulfatase: UCREL1_10896, UCREL1_6012, UCREL1_711.
- 5-Carboxy-2-pentenoyl-CoA <=> (3S)-3-Hydroxyadipyl-CoA. 5-Carboxy-2-pentenoyl-CoA + H2O <=> (3S)-3-Hydroxyadipyl-CoA (R06942, EC 4.2.1.17). Catalysed by enoyl-CoA hydratase: UCREL1_536, UCREL1_6082.
- (3S)-3-Hydroxyadipyl-CoA <=> 3-Oxoadipyl-CoA. (3S)-3-Hydroxyadipyl-CoA + NAD+ <=> 3-Oxoadipyl-CoA + NADH + H+ (R06941, EC 1.1.1.157, 1.1.1.35). Catalysed by 3-hydroxyacyl-CoA dehydrogenase: UCREL1_1123; 3-hydroxybutyryl-CoA dehydrogenase: UCREL1_9408.
- 2-Methylcitrate <=> (Z)-But-2-ene-1,2,3-tricarboxylate. 2-Methylcitrate <=> (Z)-But-2-ene-1,2,3-tricarboxylate + H2O (R04424, EC 4.2.1.79). Catalysed by 2-methylcitrate dehydratase: UCREL1_4976.
- (2S,3R)-3-Hydroxybutane-1,2,3-tricarboxylate <=> Succinate. (2S,3R)-3-Hydroxybutane-1,2,3-tricarboxylate <=> Pyruvate + Succinate (R00409, EC 4.1.3.30). Catalysed by isocitrate/methylisocitrate lyase: UCREL1_10049, UCREL1_6705.
- 3,4-Dihydroxy-5-polyprenylbenzoate <=> 3-Methoxy-4-hydroxy-5-polyprenylbenzoate. 3,4-Dihydroxy-5-polyprenylbenzoate + S-Adenosyl-L-methionine <=> 3-Methoxy-4-hydroxy-5-polyprenylbenzoate + S-Adenosyl-L-homocysteine (R08771, EC 2.1.1.114). Catalysed by polyprenyldihydroxybenzoate methyltransferase / 3-demethylubiquinol 3-O-methyltransferase: UCREL1_1530.
- 2-Polyprenyl-3-methyl-5-hydroxy-6-methoxy-1,4-benzoquinone <=> Ubiquinone. 2-Polyprenyl-3-methyl-5-hydroxy-6-methoxy-1,4-benzoquinone + S-Adenosyl-L-methionine <=> Ubiquinone + S-Adenosyl-L-homocysteine (R08781, EC 2.1.1.64). Catalysed by polyprenyldihydroxybenzoate methyltransferase / 3-demethylubiquinol 3-O-methyltransferase: UCREL1_1530.
- Oxaloacetate <=> L-Aspartate. L-Aspartate + 2-Oxoglutarate <=> Oxaloacetate + L-Glutamate (R00355, EC 2.6.1.1). Catalysed by aspartate aminotransferase, cytoplasmic: UCREL1_4128; aspartate aminotransferase, mitochondrial: UCREL1_3343.
- Pyruvate <=> L-Alanine. L-Alanine + 2-Oxoglutarate <=> Pyruvate + L-Glutamate (R00258, EC 2.6.1.2). Catalysed by alanine transaminase: UCREL1_11213.
- Glycine <=> 5-Aminolevulinate. Succinyl-CoA + Glycine <=> 5-Aminolevulinate + CoA + CO2 (R00830, EC 2.3.1.37). Catalysed by 5-aminolevulinate synthase: UCREL1_3544.
- N-Acetyl-L-citrulline <=> L-Citrulline. N-Acetyl-L-citrulline + H2O <=> Acetate + L-Citrulline (R09107, EC 3.5.1.16). Catalysed by acetylornithine deacetylase: UCREL1_2578, UCREL1_2869.
- Acetate <=> Acetyl phosphate. ATP + Acetate <=> ADP + Acetyl phosphate (R00315, EC 2.7.2.1). Catalysed by acetate kinase: UCREL1_1823.
- Acetate <=> Acetyl-CoA. ATP + Acetate + CoA <=> AMP + Diphosphate + Acetyl-CoA (R00235, EC 6.2.1.1). Catalysed by acetyl-CoA synthetase: UCREL1_11695.
- 2-Oxo-3-hydroxy-4-phosphobutanoate <=> O-Phospho-4-hydroxy-L-threonine. O-Phospho-4-hydroxy-L-threonine + 2-Oxoglutarate <=> 2-Oxo-3-hydroxy-4-phosphobutanoate + L-Glutamate (R05085, EC 2.6.1.52). Catalysed by phosphoserine aminotransferase: UCREL1_404.
- Pyridoxine phosphate <=> Pyridoxal phosphate. Pyridoxine phosphate + Oxygen <=> Hydrogen peroxide + Pyridoxal phosphate (R00278, EC 1.4.3.5). Catalysed by pyridoxamine 5'-phosphate oxidase: UCREL1_11456, UCREL1_6070.
- D-Galactonate <=> 2-Dehydro-3-deoxy-D-galactonate. D-Galactonate <=> 2-Dehydro-3-deoxy-D-galactonate + H2O (R03033, EC 4.2.1.6). Catalysed by galactonate dehydratase: UCREL1_1830, UCREL1_9606.
- L-Tryptophan <=> Tryptamine. L-Tryptophan <=> Tryptamine + CO2 (R00685, EC 4.1.1.105, 4.1.1.28). Catalysed by aromatic-L-amino-acid/L-tryptophan decarboxylase: UCREL1_10234.
- 17alpha-Hydroxyprogesterone <=> 5alpha-Pregnan-17alpha-ol-3,20-dione. 5alpha-Pregnan-17alpha-ol-3,20-dione + NADP+ <=> 17alpha-Hydroxyprogesterone + NADPH + H+ (R13215, EC 1.3.1.22). Catalysed by 3-oxo-5-alpha-steroid 4-dehydrogenase 1: UCREL1_10621.
- 2-trans,6-trans-Farnesal <=> Farnesoic acid. 2-trans,6-trans-Farnesal + NAD+ + H2O <=> Farnesoic acid + NADH + H+ (R08146, EC 1.2.1.3). Catalysed by aldehyde dehydrogenase (NAD+): UCREL1_10039, UCREL1_10809, UCREL1_1222, UCREL1_1407, UCREL1_1700, UCREL1_4526, UCREL1_4791, UCREL1_8113.
- 5,6-Dihydrouracil <=> 3-Ureidopropionate. 5,6-Dihydrouracil + H2O <=> 3-Ureidopropionate (R02269, EC 3.5.2.2). Catalysed by dihydropyrimidinase: UCREL1_3276.
- (R)-5,6-Dihydrothymine <=> (R)-3-Ureidoisobutyrate. (R)-5,6-Dihydrothymine + H2O <=> (R)-3-Ureidoisobutyrate (R03055, EC 3.5.2.2). Catalysed by dihydropyrimidinase: UCREL1_3276.
- L-Threonine <=> 2-Oxobutanoate. L-Threonine <=> 2-Oxobutanoate + Ammonia (R00996, EC 4.3.1.19). Catalysed by threonine dehydratase: UCREL1_11488; L-serine/L-threonine ammonia-lyase: UCREL1_4000.
- L-Cystathionine <=> L-Cysteine. L-Cystathionine + H2O <=> L-Cysteine + Ammonia + 2-Oxobutanoate (R01001, EC 4.4.1.1). Catalysed by cystathionine gamma-lyase: UCREL1_571.
- L-Tyrosine <=> Tyramine. L-Tyrosine <=> Tyramine + CO2 (R00736, EC 4.1.1.28). Catalysed by aromatic-L-amino-acid/L-tryptophan decarboxylase: UCREL1_10234.
- Ammonia <=> L-Glutamine. ATP + L-Glutamate + Ammonia <=> ADP + Orthophosphate + L-Glutamine (R00253, EC 6.3.1.2). Catalysed by glutamine synthetase: UCREL1_1193, UCREL1_7327.
- (2R)-3-Sulfolactate <=> 3-Sulfopyruvate. (2R)-3-Sulfolactate + NAD+ <=> 3-Sulfopyruvate + NADH + H+ (R07136, EC 1.1.1.37). Catalysed by malate dehydrogenase: UCREL1_10298, UCREL1_10320.
- O-Phospho-L-homoserine <=> L-Threonine. O-Phospho-L-homoserine + H2O <=> L-Threonine + Orthophosphate (R01466, EC 4.2.3.1). Catalysed by threonine synthase: UCREL1_137.
- (GlcNAc)2 (Man)5 (Asn)1 => (GlcNAc)2 (Man)9 (Asn)1. GDP-D-mannose + G10694 <=> GDP + G01813 (R08599, EC 2.4.1.232). Catalysed by alpha 1,6-mannosyltransferase: UCREL1_1692, UCREL1_801, UCREL1_886.
- GTP <=> (8S)-3',8-Cyclo-7,8-dihydroguanosine 5'-triphosphate. GTP + S-Adenosyl-L-methionine + Reduced acceptor <=> (8S)-3',8-Cyclo-7,8-dihydroguanosine 5'-triphosphate + 5'-Deoxyadenosine + L-Methionine + Acceptor (R09394, EC 4.1.99.22). Catalysed by GTP 3',8-cyclase: UCREL1_898.
- Molybdopterin <=> Adenylated molybdopterin. ATP + Molybdopterin <=> Diphosphate + Adenylated molybdopterin (R09726, EC 2.7.7.75). Catalysed by gephyrin: UCREL1_3653.
- Adenylated molybdopterin <=> Molybdoenzyme molybdenum cofactor. Adenylated molybdopterin + Molybdate <=> Molybdoenzyme molybdenum cofactor + AMP + H2O (R09735, EC 2.10.1.1). Catalysed by gephyrin: UCREL1_3653.
- L-Aspartate <=> (2S)-2-Nitrobutanedioate. L-Aspartate + 3 NADPH + 3 H+ + 3 Oxygen <=> (2S)-2-Nitrobutanedioate + 3 NADP+ + 4 H2O (R12907, EC 1.14.13.248). Catalysed by L-aspartate N-monooxygenase (nitrosuccinate-forming): UCREL1_1623.
- 8-Amino-7-(carboxyamino)nonanoate <=> Dethiobiotin. 8-Amino-7-(carboxyamino)nonanoate + ATP <=> Dethiobiotin + ADP + Orthophosphate (R12934, EC 6.3.3.3). Catalysed by bifunctional dethiobiotin synthetase / spermidine---8-amino-7-oxononanoate transaminase: UCREL1_348.
- S-(Hercyn-2-yl)-L-cysteine S-oxide <=> Ergothioneine. S-(Hercyn-2-yl)-L-cysteine S-oxide + Reduced acceptor <=> Ergothioneine + Pyruvate + Ammonia + Acceptor (R11023, EC 4.4.1.36). Catalysed by hercynylcysteine S-oxide lyase: UCREL1_1144, UCREL1_1461.
- N-Acetyl-alpha-D-galactosamine 1-phosphate <=> UDP-N-acetyl-D-galactosamine. UTP + N-Acetyl-alpha-D-galactosamine 1-phosphate <=> Diphosphate + UDP-N-acetyl-D-galactosamine (R10183, EC 2.7.7.83). Catalysed by UDP-N-acetylglucosamine/UDP-N-acetylgalactosamine diphosphorylase: UCREL1_6460.
- Lycopene <=> gamma-Carotene (R05341, EC 5.5.1.19). Catalysed by 15-cis-phytoene synthase / lycopene beta-cyclase: UCREL1_6075.
- Testosterone <=> Dihydrotestosterone. Dihydrotestosterone + NADP+ <=> Testosterone + NADPH + H+ (R02497, EC 1.3.1.22). Catalysed by 3-oxo-5-alpha-steroid 4-dehydrogenase 1: UCREL1_10621.
- 1D-myo-Inositol 3-phosphate <=> myo-Inositol. 1D-myo-Inositol 3-phosphate + H2O <=> myo-Inositol + Orthophosphate (R01187, EC 3.1.3.25). Catalysed by myo-inositol-1(or 4)-monophosphatase: UCREL1_7105, UCREL1_8252.
- 5-Hydroxy-L-tryptophan <=> Serotonin. 5-Hydroxy-L-tryptophan <=> Serotonin + CO2 (R02701, EC 4.1.1.28). Catalysed by aromatic-L-amino-acid/L-tryptophan decarboxylase: UCREL1_10234.
- (S)-Malate <=> Pyruvate + CO2. (S)-Malate + NADP+ <=> Pyruvate + CO2 + NADPH + H+ (R00216, EC 1.1.1.40). Catalysed by malate dehydrogenase (oxaloacetate-decarboxylating)(NADP+): UCREL1_9260.
- D-erythro-3-Methylmalate <=> 2-Oxobutanoate. 2-Oxobutanoate + CO2 + NADH + H+ <=> D-erythro-3-Methylmalate + NAD+ (R00994, EC 1.1.1.85). Catalysed by 3-isopropylmalate dehydrogenase: UCREL1_7031.
- Catechol <=> cis,cis-Muconate. Catechol + Oxygen <=> cis,cis-Muconate (R00817, EC 1.13.11.1). Catalysed by catechol 1,2-dioxygenase: UCREL1_190, UCREL1_9456.
- [Lipoyl-carrier protein E2]-N6-octanoyl-L-lysine <=> Enzyme N6-(dihydrolipoyl)lysine. [Lipoyl-carrier protein E2]-N6-octanoyl-L-lysine + [Fe-S] cluster scaffold protein carrying a [4Fe-4S]2+ cluster + 2 S-Adenosyl-L-methionine + 2 Reduced [2Fe-2S] ferredoxin + 8 H+ <=> Enzyme N6-(dihydrolipoyl)lysine + [Fe-S] cluster scaffold protein + 2 Hydrogen sulfide + 4 Fe2+ + 2 L-Methionine + 2 5'-Deoxyadenosine + 2 Oxidized [2Fe-2S] ferredoxin (R12423, EC 2.8.1.8). Catalysed by lipoyl synthase: UCREL1_1838.
- 2,5-Dioxopentanoate <=> 2-Oxoglutarate. 2,5-Dioxopentanoate + NADP+ + H2O <=> 2-Oxoglutarate + NADPH + H+ (R00264, EC 1.2.1.3). Catalysed by aldehyde dehydrogenase (NAD+): UCREL1_10039, UCREL1_10809, UCREL1_1222, UCREL1_1407, UCREL1_1700, UCREL1_4526, UCREL1_4791, UCREL1_8113.
- 5-(2-Hydroxyethyl)-4-methylthiazole <=> 4-Methyl-5-(2-phosphooxyethyl)thiazole. ATP + 5-(2-Hydroxyethyl)-4-methylthiazole <=> ADP + 4-Methyl-5-(2-phosphooxyethyl)thiazole (R04448, EC 2.7.1.50). Catalysed by thiamine-phosphate diphosphorylase / hydroxyethylthiazole kinase: UCREL1_11567.
- 4-Amino-5-hydroxymethyl-2-methylpyrimidine <=> 4-Amino-2-methyl-5-(phosphooxymethyl)pyrimidine. ATP + 4-Amino-5-hydroxymethyl-2-methylpyrimidine <=> ADP + 4-Amino-2-methyl-5-(phosphooxymethyl)pyrimidine (R03471, EC 2.7.1.49). Catalysed by hydroxymethylpyrimidine/phosphomethylpyrimidine kinase / thiaminase: UCREL1_179.
- 4-Amino-5-hydroxymethyl-2-methylpyrimidine diphosphate + 4-Methyl-5-(2-phosphooxyethyl)thiazole <=> Thiamin monophosphate. 4-Amino-5-hydroxymethyl-2-methylpyrimidine diphosphate + 4-Methyl-5-(2-phosphooxyethyl)thiazole <=> Diphosphate + Thiamin monophosphate (R03223, EC 2.5.1.3). Catalysed by thiamine-phosphate diphosphorylase / hydroxyethylthiazole kinase: UCREL1_11567.
- C22963 <=> C22964. C22963 + H2O <=> C22964 + Unsaturated fatty acid (R13394, EC 3.1.1.-). Catalysed by post-GPI attachment to proteins factor 3: UCREL1_1715.
- gamma-Carotene <=> beta-Carotene (R03824, EC 5.5.1.19). Catalysed by 15-cis-phytoene synthase / lycopene beta-cyclase: UCREL1_6075.
- 1D-myo-Inositol 1,3,4,6-tetrakisphosphate <=> 1D-myo-Inositol 1,3,4,5,6-pentakisphosphate. ATP + 1D-myo-Inositol 1,3,4,6-tetrakisphosphate <=> ADP + 1D-myo-Inositol 1,3,4,5,6-pentakisphosphate (R03478, EC 2.7.1.140). Catalysed by inositol-polyphosphate multikinase: UCREL1_10171.
- 1D-myo-Inositol 1,3,4,5,6-pentakisphosphate <=> Phytic acid. Phytic acid + ADP <=> 1D-myo-Inositol 1,3,4,5,6-pentakisphosphate + ATP (R05202, EC 2.7.1.158). Catalysed by inositol-pentakisphosphate 2-kinase: UCREL1_3365.
- Malonyl-CoA <=> 6-Methylsalicylate. Acetyl-CoA + 3 Malonyl-CoA + NADPH + H+ <=> 6-Methylsalicylate + 4 CoA + 3 CO2 + NADP+ + H2O (R07253, EC 2.3.1.165). Catalysed by 6-methylsalicylic acid synthase: UCREL1_5691.
- L-Arogenate <=> L-Phenylalanine. L-Arogenate <=> L-Phenylalanine + H2O + CO2 (R00691, EC 4.2.1.51). Catalysed by prephenate dehydratase: UCREL1_10521.
- L-Glutamate 5-semialdehyde <=> L-Glutamate. L-Glutamate 5-semialdehyde + NADP+ + H2O <=> L-Glutamate + NADPH + H+ (R13148, EC 1.2.1.88). Catalysed by 1-pyrroline-5-carboxylate dehydrogenase: UCREL1_10353, UCREL1_3286.
- UDP-glucuronate <=> UDP-D-xylose. UDP-glucuronate <=> UDP-D-xylose + CO2 (R01384, EC 4.1.1.35). Catalysed by UDP-glucuronate decarboxylase: UCREL1_8810.
- myo-Inositol <=> D-Glucuronate. myo-Inositol + Oxygen <=> D-Glucuronate + H2O (R01184, EC 1.13.99.1). Catalysed by inositol oxygenase: UCREL1_7820.
- O-Acetyl-L-serine + Hydrogen sulfide <=> L-Cysteine. O-Acetyl-L-serine + Hydrogen sulfide <=> L-Cysteine + Acetate (R00897, EC 2.5.1.47). Catalysed by cysteine synthase: UCREL1_1795, UCREL1_9704; O-acetylhomoserine/O-acetylserine sulfhydrylase: UCREL1_3864, UCREL1_9798.
- N-Acylsphingosine <=> Glucosylceramide. UDP-glucose + N-Acylsphingosine <=> UDP + Glucosylceramide (R01497, EC 2.4.1.80). Catalysed by ceramide glucosyltransferase: UCREL1_3919.
- Betaine aldehyde <=> Betaine. Betaine aldehyde + NAD+ + H2O <=> Betaine + NADH + 2 H+ (R02565, EC 1.2.1.8). Catalysed by betaine-aldehyde dehydrogenase: UCREL1_11588.
- Betaine aldehyde <=> Betaine. Betaine aldehyde + NADP+ + H2O <=> Betaine + NADPH + 2 H+ (R02566, EC 1.2.1.8). Catalysed by betaine-aldehyde dehydrogenase: UCREL1_11588.
- Hexadecanoic acid <=> Palmitoyl-CoA. ATP + Hexadecanoic acid + CoA <=> AMP + Palmitoyl-CoA + Diphosphate (R01280, EC 6.2.1.3). Catalysed by long-chain-fatty-acid---CoA ligase: UCREL1_1059, UCREL1_11813, UCREL1_2111.
- Ubiquinone + NADH + H+ => Ubiquinol + NAD+. Ubiquinone + NADH + H+ + 4 H+ <=> Ubiquinol + NAD+ + 4 H+ (R11945, EC 7.1.1.2). Catalysed by NADH dehydrogenase (ubiquinone) Fe-S protein 1: UCREL1_283; NADH dehydrogenase (ubiquinone) Fe-S protein 2: UCREL1_5440; NADH dehydrogenase (ubiquinone) Fe-S protein 3: UCREL1_1505; NADH dehydrogenase (ubiquinone) Fe-S protein 7: UCREL1_10688, UCREL1_712; NADH dehydrogenase (ubiquinone) Fe-S protein 8: UCREL1_3828; NADH dehydrogenase (ubiquinone) flavoprotein 1: UCREL1_1527; NADH dehydrogenase (ubiquinone) flavoprotein 2: UCREL1_8061.
- Ubiquinone + Succinate <=> Ubiquinol + Fumarate (R13223, EC 1.3.5.1). Catalysed by succinate dehydrogenase (ubiquinone) flavoprotein subunit: UCREL1_6930; succinate dehydrogenase (ubiquinone) iron-sulfur subunit: UCREL1_7190.
- D-Ribose 5-phosphate <=> 5-Phospho-alpha-D-ribose 1-diphosphate. ATP + D-Ribose 5-phosphate <=> AMP + 5-Phospho-alpha-D-ribose 1-diphosphate (R01049, EC 2.7.6.1). Catalysed by ribose-phosphate pyrophosphokinase: UCREL1_10151, UCREL1_5935, UCREL1_7681.
- (Glc)3 (GlcNAc)2 (Man)9 (PP-Dol)1 + Protein asparagine <=> Dolichyl diphosphate + (Glc)3 (GlcNAc)2 (Man)9 (Asn)1. Protein asparagine + G00008 <=> Dolichyl diphosphate + G00009 (R05976, EC 2.4.99.18). Catalysed by dolichyl-diphosphooligosaccharide---protein glycosyltransferase: UCREL1_7150; dolichyl-diphosphooligosaccharide---protein glycosyltransferase subunit 3/6: UCREL1_6294; dolichyl-diphosphooligosaccharide---protein glycosyltransferase subunit DDOST/WBP1: UCREL1_7645.
- ADP + Orthophosphate <=> ATP + H2O. ATP + H2O <=> ADP + Orthophosphate (R00086, EC 3.6.1.5). Catalysed by Golgi apyrase: UCREL1_4078.
- D-Ribose 5-phosphate + D-Glyceraldehyde 3-phosphate + L-Glutamine <=> Pyridoxal phosphate. D-Ribose 5-phosphate + D-Glyceraldehyde 3-phosphate + L-Glutamine <=> Pyridoxal phosphate + L-Glutamate + 3 H2O + Orthophosphate (R10089, EC 4.3.3.6). Catalysed by pyridoxal 5'-phosphate synthase pdxS subunit: UCREL1_7287.
- 2-Oxoadipate <=> Glutaryl-CoA. 2-Oxoadipate + CoA + NAD+ <=> Glutaryl-CoA + CO2 + NADH + H+ (R01933, EC 1.2.1.-). Catalysed by dihydrolipoyl dehydrogenase: UCREL1_3410; 2-oxoglutarate dehydrogenase E2 component (dihydrolipoamide succinyltransferase): UCREL1_3401.
- 3-Dehydroshikimate <=> 3,4-Dihydroxybenzoate. 3-Dehydroshikimate <=> 3,4-Dihydroxybenzoate + H2O (R01627, EC 4.2.1.118). Catalysed by 3-dehydroshikimate dehydratase: UCREL1_7070, UCREL1_7617.
- (R)-Mevalonate <=> Mevalonyl-CoA (R13751). Catalysed by mevalonyl-CoA ligase: UCREL1_3073.
- N5-Hydroxy-L-ornithine <=> N5-Acetyl-N5-hydroxy-L-ornithine. N5-Hydroxy-L-ornithine + Acetyl-CoA <=> N5-Acetyl-N5-hydroxy-L-ornithine + CoA (R13749, EC 2.3.1.-). Catalysed by N5-hydroxyornithine acetyltransferase: UCREL1_7857.
- Malonyl-[acyl-carrier protein] + Hexadecanoyl-[acp] <=> 3-Oxostearoyl-[acp]. Hexadecanoyl-[acp] + Malonyl-[acyl-carrier protein] <=> 3-Oxostearoyl-[acp] + Acyl-carrier protein + CO2 (R07762, EC 2.3.1.179, 2.3.1.199). Catalysed by 3-oxoacyl-[acyl-carrier-protein] synthase II: UCREL1_4542; fatty acid elongase 3: UCREL1_4634, UCREL1_9701.
- 3-Oxostearoyl-[acp] <=> (3R)-3-Hydroxyoctadecanoyl-[acyl-carrier protein]. 3-Oxostearoyl-[acp] + NADPH + H+ <=> (3R)-3-Hydroxyoctadecanoyl-[acyl-carrier protein] + NADP+ (R07763, EC 1.1.1.100). Catalysed by 3-oxoacyl-[acyl-carrier protein] reductase: UCREL1_11155, UCREL1_9302, UCREL1_9775.
- Octanoic acid <=> [Lipoyl-carrier protein E2]-N6-octanoyl-L-lysine. ATP + Octanoic acid + Lipoyl-carrier protein E2 <=> [Lipoyl-carrier protein E2]-N6-octanoyl-L-lysine + AMP + Diphosphate (R12429, EC 6.3.1.20). Catalysed by lipoate---protein ligase: UCREL1_2614.
- Hexadecanoic acid <=> Palmitoyl-CoA. Palmitoyl-CoA + H2O <=> CoA + Hexadecanoic acid (R01274, EC 3.1.2.22). Catalysed by palmitoyl-protein thioesterase: UCREL1_6808.
- Palmitoyl-CoA + Retinol <=> CoA + Retinyl palmitate (R02367, EC 2.3.1.76). Catalysed by diacylglycerol O-acyltransferase 1: UCREL1_6688.
- Retinol <=> Retinal. Retinol + NAD+ <=> Retinal + NADH + H+ (R02124, EC 1.1.1.1, 1.1.1.105). Catalysed by S-(hydroxymethyl)glutathione dehydrogenase / alcohol dehydrogenase: UCREL1_7949; alcohol dehydrogenase, propanol-preferring: UCREL1_3070, UCREL1_4727, UCREL1_8400, UCREL1_8906; all-trans-retinol dehydrogenase (NAD+): UCREL1_8150.
- Links Retinol and Retinyl ester. Acyl-CoA + Retinol <=> CoA + Retinyl ester (R02366, EC 2.3.1.76). Catalysed by diacylglycerol O-acyltransferase 1: UCREL1_6688.
- 11-cis-Retinol <=> 11-cis-Retinyl palmitate. Palmitoyl-CoA + 11-cis-Retinol <=> CoA + 11-cis-Retinyl palmitate (R08381, EC 2.3.1.76). Catalysed by diacylglycerol O-acyltransferase 1: UCREL1_6688.
- Retinol <=> Retinal. Retinol + NADP+ <=> Retinal + NADPH + H+ (R08379, EC 1.1.1.300). Catalysed by retinol dehydrogenase 12: UCREL1_3380, UCREL1_6914.
- Hexadecanoyl-[acp] <=> Palmitoyl-CoA. Hexadecanoyl-[acp] + CoA <=> Palmitoyl-CoA + Acyl-carrier protein (R10700, EC 2.3.1.86). Catalysed by fatty acid synthase subunit beta, fungi type: UCREL1_2864, UCREL1_3666.
- Malonyl-CoA <=> Very-long-chain 3-oxoacyl-CoA. Very-long-chain acyl-CoA + Malonyl-CoA <=> Very-long-chain 3-oxoacyl-CoA + CO2 + CoA (R10825, EC 2.3.1.199). Catalysed by fatty acid elongase 3: UCREL1_4634, UCREL1_9701.
- Acetoacetyl-CoA <=> Acetoacetate. Succinyl-CoA + Acetoacetate <=> Succinate + Acetoacetyl-CoA (R00410, EC 2.8.3.5). Catalysed by 3-oxoacid CoA-transferase: UCREL1_51, UCREL1_9662.
- Acetoacetyl-CoA <=> Acetoacetate. ATP + Acetoacetate + CoA <=> AMP + Diphosphate + Acetoacetyl-CoA (R01357, EC 6.2.1.16). Catalysed by acetoacetyl-CoA synthetase: UCREL1_10092, UCREL1_388.
- Acetoacetyl-CoA <=> (S)-3-Hydroxybutanoyl-CoA. (S)-3-Hydroxybutanoyl-CoA + NADP+ <=> Acetoacetyl-CoA + NADPH + H+ (R01976, EC 1.1.1.157). Catalysed by 3-hydroxybutyryl-CoA dehydrogenase: UCREL1_9408.
- Episterol <=> 5,7,24(28)-Ergostatrienol. Episterol + 2 Ferrocytochrome b5 + Oxygen + 2 H+ <=> 5,7,24(28)-Ergostatrienol + 2 Ferricytochrome b5 + 2 H2O (R07505). Catalysed by Delta7-sterol 5-desaturase: UCREL1_10295.
- 24-Methylenecholesterol <=> 24-epi-Campesterol. 24-Methylenecholesterol + NADPH + H+ <=> 24-epi-Campesterol + NADP+ (R11096, EC 1.3.1.-). Catalysed by Delta24-sterol reductase: UCREL1_2151, UCREL1_5958.
- Carnosine <=> beta-Alanyl-N(pi)-methyl-L-histidine. S-Adenosyl-L-methionine + Carnosine <=> S-Adenosyl-L-homocysteine + beta-Alanyl-N(pi)-methyl-L-histidine (R02144, EC 2.1.1.22). Catalysed by carnosine N-methyltransferase: UCREL1_4045.
- 3-Oxopropanoate <=> beta-Alanine. beta-Alanine + 2-Oxoglutarate <=> 3-Oxopropanoate + L-Glutamate (R00908, EC 2.6.1.19). Catalysed by 4-aminobutyrate aminotransferase / (S)-3-amino-2-methylpropionate transaminase: UCREL1_10279, UCREL1_3358.
- Methylmalonate <=> (R)-Methylmalonyl-CoA. Methylmalonate + CoA + ATP <=> (R)-Methylmalonyl-CoA + AMP + Diphosphate (R03383, EC 6.2.1.-). Catalysed by malonyl-CoA/methylmalonyl-CoA synthetase: UCREL1_8444.
- Propanoyl-CoA <=> 2-Methylacetoacetyl-CoA. Propanoyl-CoA + Acetyl-CoA <=> CoA + 2-Methylacetoacetyl-CoA (R00927, EC 2.3.1.16). Catalysed by acetyl-CoA acyltransferase 1: UCREL1_10554, UCREL1_2946, UCREL1_908.
- 2,5-Dichloro-4-oxohex-2-enedioate <=> 2,5-Dichloro-carboxymethylenebut-2-en-4-olide. 2,5-Dichloro-carboxymethylenebut-2-en-4-olide + H2O <=> 2,5-Dichloro-4-oxohex-2-enedioate (R06835, EC 3.1.1.45). Catalysed by carboxymethylenebutenolidase: UCREL1_8861.
- L-Glutamate <=> L-Glutamine. L-Glutamine + H2O <=> L-Glutamate + Ammonia (R00256, EC 6.3.5.5). Catalysed by carbamoyl-phosphate synthase large subunit: UCREL1_11503; carbamoyl-phosphate synthase small subunit: UCREL1_2654; carbamoyl-phosphate synthase / aspartate carbamoyltransferase: UCREL1_6069.
- 2-Oxoglutaramate <=> 2-Oxoglutarate. 2-Oxoglutaramate + H2O <=> 2-Oxoglutarate + Ammonia (R00269, EC 3.5.1.3). Catalysed by omega-amidase: UCREL1_1928.
- 2-Oxoglutarate <=> L-Glutamate. 2 L-Glutamate + NAD+ <=> L-Glutamine + 2-Oxoglutarate + NADH + H+ (R00093, EC 1.4.1.14). Catalysed by glutamate synthase (NADH): UCREL1_4299.
- L-Glutamate <=> (S)-1-Pyrroline-5-carboxylate. (S)-1-Pyrroline-5-carboxylate + NAD+ + 2 H2O <=> L-Glutamate + NADH + H+ (R00707, EC 1.2.1.88). Catalysed by 1-pyrroline-5-carboxylate dehydrogenase: UCREL1_10353, UCREL1_3286.
- 2-Oxoglutarate <=> L-Glutamate. L-Glutamate + NAD+ + H2O <=> 2-Oxoglutarate + Ammonia + NADH + H+ (R00243, EC 1.4.1.2). Catalysed by glutamate dehydrogenase: UCREL1_3115.
- Glycine + 2-Oxoglutarate <=> Glyoxylate + L-Glutamate. Glycine + H2O + Oxygen <=> Glyoxylate + Ammonia + Hydrogen peroxide (R00366, EC 1.4.3.3). Catalysed by D-amino-acid oxidase: UCREL1_11223, UCREL1_3739, UCREL1_4261, UCREL1_8274, UCREL1_8453.
- Glyoxylate <=> (4R)-4-Hydroxy-2-oxoglutarate. (4R)-4-Hydroxy-2-oxoglutarate <=> Pyruvate + Glyoxylate (R00471, EC 4.1.3.16). Catalysed by 4-hydroxy-2-oxoglutarate aldolase: UCREL1_1, UCREL1_10034, UCREL1_3023, UCREL1_4493, UCREL1_7875, UCREL1_8344, UCREL1_9767.
- (4R)-4-Hydroxy-2-oxoglutarate <=> L-erythro-4-Hydroxyglutamate. L-erythro-4-Hydroxyglutamate + 2-Oxoglutarate <=> (4R)-4-Hydroxy-2-oxoglutarate + L-Glutamate (R05052, EC 2.6.1.1). Catalysed by aspartate aminotransferase, cytoplasmic: UCREL1_4128; aspartate aminotransferase, mitochondrial: UCREL1_3343.
- L-erythro-4-Hydroxyglutamate <=> L-1-Pyrroline-3-hydroxy-5-carboxylate. L-1-Pyrroline-3-hydroxy-5-carboxylate + NAD+ + 2 H2O <=> L-erythro-4-Hydroxyglutamate + NADH + H+ (R04444, EC 1.2.1.88). Catalysed by 1-pyrroline-5-carboxylate dehydrogenase: UCREL1_10353, UCREL1_3286.
- L-erythro-4-Hydroxyglutamate <=> L-1-Pyrroline-3-hydroxy-5-carboxylate. L-1-Pyrroline-3-hydroxy-5-carboxylate + NADP+ + 2 H2O <=> L-erythro-4-Hydroxyglutamate + NADPH + H+ (R04445, EC 1.2.1.88). Catalysed by 1-pyrroline-5-carboxylate dehydrogenase: UCREL1_10353, UCREL1_3286.
- L-erythro-4-Hydroxyglutamate <=> L-4-Hydroxyglutamate semialdehyde. L-erythro-4-Hydroxyglutamate + NADH + H+ <=> L-4-Hydroxyglutamate semialdehyde + NAD+ + H2O (R05051, EC 1.2.1.88). Catalysed by 1-pyrroline-5-carboxylate dehydrogenase: UCREL1_10353, UCREL1_3286.
- L-Serine + Glyoxylate <=> Glycine + Hydroxypyruvate. L-Serine + Pyruvate <=> Hydroxypyruvate + L-Alanine (R00585, EC 2.6.1.51). Catalysed by alanine-glyoxylate transaminase / serine-glyoxylate transaminase / serine-pyruvate transaminase: UCREL1_265.

This pathway is Metabolic pathways - Eutypa lata.
KEGG pathway ela01100
